One subsystem of Path2Models BMID000000142613, a genome-scale metabolic model of Bacillus subtilis subsp. subtilis str. BAB-1: 1 reaction and 6 genes.
The model assigns no subsystems; reactions are grouped by the KEGG pathway of their KEGG reaction, so a group may be only a fragment of its pathway. Arrows are two-way because the pipeline did not curate directions.

reaction | equation | compartment | EC | gene rule | PMID
Acetyl-CoA:carbon-dioxide ligase (ADP-forming) | H(+) + malonyl-CoA(5-) + ADP + phosphate <=> acetyl-CoA(4-) + ATP + bicarbonate | intracellular | 6.4.1.2 | I653_09475 or I653_09480 or I653_11690 or I653_11695 or I653_13950 or I653_13955 | -

Subsystem: Tetracycline biosynthesis